AGORA2 Salmonella enterica subsp enterica serovar Hadar str 2011K 0112: Plant polysaccharide degradation
Organism: Salmonella enterica subsp enterica serovar Hadar str 2011K 0112
6 reactions and 4 genes.

1. UDP-apiose:apigenin 7-O-beta-D-glucoside 2-O-beta-D-apiofuranosyltransferase
   Apigenin 7-O-beta-D-glucoside + UDP-apiose <-> Apigenin 7-O-[beta-D-apiosyl-(1->2)-beta-D-glucoside] + H+ + UDP  (cytosol)
   Genes: B388_RS0103910

2. arabinotriose arabinosidase, periplasmatic
   Arabinotriose + 2 H2O -> 3 L-arabinose  (periplasm)

3. ATP:L-arabinose 1-phosphotransferase
   L-arabinose + ATP <-> ADP + beta-L-Arabinose 1-phosphate  (cytosol)
   Genes: B388_RS0115915 or WP_000143970.1

4. a-galactosidase (melibiose), EC 3.2.1.22
   H2O + Melibiose -> D-Galactose + D-glucose  (cytosol)
   Genes: B388_RS0102840

5. a-galactosidase (stachyose), EC 3.2.1.22
   H2O + Stachyose <-> D-Galactose + Raffinose  (cytosol)
   Genes: B388_RS0102840

6. Raffinose galactohydrolase, EC 3.2.1.22
   H2O + Raffinose -> D-Galactose + Sucrose  (cytosol)
   Genes: B388_RS0102840